Fructose and mannose metabolism in Streptococcus pneumoniae SP9 BS68
Subsystem of AGORA2 Streptococcus pneumoniae SP9 BS68, a genome-scale metabolic model of Streptococcus pneumoniae SP9 BS68, version 2.01. It holds 7 reactions and 7 genes.

1. D-Fructose 1-Phosphate D-Glyceraldehyde-3-Phosphate-Lyase, EC 4.1.2.13
   D-Fructose 1-phosphate <=> Dihydroxyacetone phosphate + D-Glyceraldehyde  (cytosol)
   Genes: CGSSP9BS68_RS14340

2. L-fuculose 1-phosphate aldolase, EC 4.1.2.17
   L-Fuculose 1-phosphate <=> Dihydroxyacetone phosphate + (S)-lactaldehyde  (cytosol)
   Genes: CGSSP9BS68_RS13145

3. L-fucose isomerase, EC 5.3.1.25
   L-fucose <=> L-fuculose  (cytosol)
   Genes: CGSSP9BS68_RS13185

4. L-fuculokinase, EC 2.7.1.51
   ATP + L-fuculose => ADP + L-Fuculose 1-phosphate + H+  (cytosol)
   Genes: CGSSP9BS68_RS13140

5. Hexokinase (D-Fructose:ATP), EC 2.7.1.1, 2.7.1.4
   ATP + D-Fructose => ADP + D-Fructose 6-phosphate + H+  (cytosol)
   Genes: CGSSP9BS68_RS20615

6. Mannose-6-Phosphate Isomerase, EC 5.3.1.8
   D-Mannose 6-phosphate <=> D-Fructose 6-phosphate  (cytosol)
   Genes: CGSSP9BS68_RS14710

7. Alpha-galactosidase (EC 3.2.1.22)
   H2O + mannotriose (beta-1,4) <=> D-Galactose + Melibiose  (cytosol)
   Genes: CGSSP9BS68_RS22315